Pathway: Biosynthesis of secondary metabolites - Helicobacter pylori BM012S (part 2 of 2)
KEGG pathway hez01110
Organism: Helicobacter pylori BM012S (Prokaryotes > Bacteria > Campylobacterota > Helicobacter)
Derived from the reference map by orthology, which does not show that the pathway is active here.

Further reactions:
* trans,trans-Farnesyl diphosphate <=> di-trans,poly-cis-Undecaprenyl diphosphate. trans,trans-Farnesyl diphosphate + 8 Isopentenyl diphosphate <=> di-trans,poly-cis-Undecaprenyl diphosphate + 8 Diphosphate (R06447, EC 2.5.1.31). Catalysed by undecaprenyl diphosphate synthase: U064_0126.
* trans,trans-Farnesyl diphosphate <=> all-trans-Octaprenyl diphosphate. trans,trans-Farnesyl diphosphate + 5 Isopentenyl diphosphate <=> all-trans-Octaprenyl diphosphate + 5 Diphosphate (R09248, EC 2.5.1.90). Catalysed by octaprenyl-diphosphate synthase: U064_0583.
* Acyl-carrier protein + Malonyl-CoA <=> Malonyl-[acyl-carrier protein]. Malonyl-CoA + Acyl-carrier protein <=> CoA + Malonyl-[acyl-carrier protein] (R01626, EC 2.3.1.39). Catalysed by [acyl-carrier-protein] S-malonyltransferase: U064_0434.
* Acetyl-CoA <=> Malonyl-CoA. ATP + Acetyl-CoA + HCO3- <=> ADP + Orthophosphate + Malonyl-CoA (R00742, EC 6.4.1.2). Catalysed by acetyl-CoA carboxylase, biotin carboxylase subunit: U064_1401; acetyl-CoA carboxylase carboxyl transferase subunit alpha: U064_0868; acetyl-CoA carboxylase carboxyl transferase subunit beta: U064_0724; acetyl-CoA carboxylase biotin carboxyl carrier protein: U064_1400.
* Acetate <=> Acetyl-CoA. ATP + Acetate + CoA <=> AMP + Diphosphate + Acetyl-CoA (R00235, EC 6.2.1.1). Catalysed by acetyl-CoA synthetase: U064_1254.
* Malonyl-CoA <=> Dodecanoyl-[acyl-carrier protein]. Malonyl-CoA + Acetyl-CoA <=> Dodecanoyl-[acyl-carrier protein] (R11671). Catalysed by 3-oxoacyl-[acyl-carrier protein] reductase: U064_0871; enoyl-[acyl-carrier protein] reductase I: U064_0536; [acyl-carrier-protein] S-malonyltransferase: U064_0434.
* L-Aspartate <=> Oxaloacetate. L-Aspartate + 2-Oxoglutarate <=> Oxaloacetate + L-Glutamate (R00355, EC 2.6.1.1). Catalysed by aspartate aminotransferase: U064_0981.
* Pyruvate <=> Phosphoenolpyruvate. ATP + Pyruvate + H2O <=> AMP + Phosphoenolpyruvate + Orthophosphate (R00199, EC 2.7.9.2). Catalysed by pyruvate, water dikinase: U064_0464.
* Pyruvate <=> Acetyl-CoA. 2 Reduced ferredoxin + Acetyl-CoA + CO2 + 2 H+ <=> 2 Oxidized ferredoxin + Pyruvate + CoA (R01196, EC 1.2.7.1, 1.2.7.11). Catalysed by pyruvate ferredoxin oxidoreductase alpha subunit: U064_1431; pyruvate ferredoxin oxidoreductase beta subunit: U064_1432; pyruvate ferredoxin oxidoreductase delta subunit: U064_1430; pyruvate ferredoxin oxidoreductase gamma subunit: U064_1429; 2-oxoglutarate/2-oxoacid ferredoxin oxidoreductase subunit alpha: U064_0899; 2-oxoglutarate/2-oxoacid ferredoxin oxidoreductase subunit beta: U064_0900.
* 4-Coumarate <=> 4-Hydroxystyrene. 4-Coumarate <=> 4-Hydroxystyrene + CO2 (R02952, EC 4.1.1.102). Catalysed by flavin prenyltransferase: U064_1502.
* L-Tyrosine <=> 3-(4-Hydroxyphenyl)pyruvate. L-Tyrosine + 2-Oxoglutarate <=> 3-(4-Hydroxyphenyl)pyruvate + L-Glutamate (R00734, EC 2.6.1.1). Catalysed by aspartate aminotransferase: U064_0981.
* Dimethylallyl diphosphate <=> tRNA containing 6-isopentenyladenosine. Dimethylallyl diphosphate + tRNA adenine <=> Diphosphate + tRNA containing 6-isopentenyladenosine (R01122, EC 2.5.1.75). Catalysed by tRNA dimethylallyltransferase: U064_0102.
* Dimethylallyl diphosphate <=> 1-Hydroxy-2-methyl-2-butenyl 4-diphosphate. Dimethylallyl diphosphate + 2 Oxidized ferredoxin + H2O <=> 1-Hydroxy-2-methyl-2-butenyl 4-diphosphate + 2 Reduced ferredoxin + 2 H+ (R08210, EC 1.17.7.4). Catalysed by 4-hydroxy-3-methylbut-2-en-1-yl diphosphate reductase: U064_1371.
* Chorismate <=> 3-[(1-Carboxyvinyl)oxy]benzoate. Chorismate <=> 3-[(1-Carboxyvinyl)oxy]benzoate + H2O (R10666, EC 4.2.1.151). Catalysed by chorismate dehydratase: U064_1087.
* 3-[(1-Carboxyvinyl)oxy]benzoate <=> 6-Amino-6-deoxyfutalosine. S-Adenosyl-L-methionine + 3-[(1-Carboxyvinyl)oxy]benzoate + H2O <=> 6-Amino-6-deoxyfutalosine + L-Methionine + HCO3- (R10667, EC 2.5.1.120). Catalysed by aminodeoxyfutalosine synthase: U064_0962.
* 6-Amino-6-deoxyfutalosine <=> Dehypoxanthine futalosine. 6-Amino-6-deoxyfutalosine + H2O <=> Dehypoxanthine futalosine + Adenine (R10668, EC 3.2.2.30). Catalysed by adenosylhomocysteine/aminodeoxyfutalosine nucleosidase: U064_0433.
* Dehypoxanthine futalosine <=> Cyclic dehypoxanthine futalosine. Dehypoxanthine futalosine + S-Adenosyl-L-methionine <=> Cyclic dehypoxanthine futalosine + 5'-Deoxyadenosine + L-Methionine (R08588, EC 1.21.98.1). Catalysed by cyclic dehypoxanthinyl futalosine synthase: U064_0964.
* Cyclic dehypoxanthine futalosine <=> 1,4-Dihydroxy-6-naphthoate. Cyclic dehypoxanthine futalosine <=> 1,4-Dihydroxy-6-naphthoate + Glycerone (R08589, EC 4.1.99.29). Catalysed by 5,8-dihydroxy-2-naphthoate synthase: U064_0492.
* 6-Amino-6-deoxyfutalosine <=> Futalosine. 6-Amino-6-deoxyfutalosine + H2O <=> Futalosine + Ammonia (R10695, EC 3.5.4.40). Catalysed by aminodeoxyfutalosine deaminase: U064_0608.
* 2-Oxoglutarate <=> Succinyl-CoA. 2 Reduced ferredoxin + Succinyl-CoA + CO2 + 2 H+ <=> 2 Oxidized ferredoxin + 2-Oxoglutarate + CoA (R01197, EC 1.2.7.11, 1.2.7.3). Catalysed by 2-oxoglutarate/2-oxoacid ferredoxin oxidoreductase subunit alpha: U064_0899; 2-oxoglutarate/2-oxoacid ferredoxin oxidoreductase subunit beta: U064_0900; 2-oxoglutarate ferredoxin oxidoreductase subunit delta: U064_0898; 2-oxoglutarate ferredoxin oxidoreductase subunit gamma: U064_0901.
* Uroporphyrinogen I <=> Coproporphyrinogen I. Uroporphyrinogen I <=> Coproporphyrinogen I + 4 CO2 (R04972, EC 4.1.1.37). Catalysed by uroporphyrinogen decarboxylase: U064_0914.
* Heme <=> Biliverdin-IX-delta. Heme + 3 Reduced acceptor + 3 Oxygen <=> Biliverdin-IX-delta + CO + Fe2+ + 3 Acceptor + 3 H2O (R11816, EC 1.14.99.58). Catalysed by heme oxygenase (biliverdin-IX-beta and delta-forming): U064_0661.
* 3-Phospho-D-glycerate <=> 3-Phospho-D-glyceroyl phosphate. ATP + 3-Phospho-D-glycerate <=> ADP + 3-Phospho-D-glyceroyl phosphate (R01512, EC 2.7.2.3). Catalysed by phosphoglycerate kinase: U064_0264.
* 3-Phospho-D-glycerate <=> 3-Phosphonooxypyruvate. 3-Phospho-D-glycerate + NAD+ <=> 3-Phosphonooxypyruvate + NADH + H+ (R01513, EC 1.1.1.95). Catalysed by D-3-phosphoglycerate dehydrogenase / 2-oxoglutarate reductase: U064_1374.
* L-Serine <=> Pyruvate. L-Serine <=> Pyruvate + Ammonia (R00220, EC 4.3.1.17). Catalysed by L-serine dehydratase: U064_0472.
* L-Serine <=> O-Phospho-L-serine. O-Phospho-L-serine + H2O <=> L-Serine + Orthophosphate (R00582, EC 3.1.3.3). Catalysed by phosphoserine phosphatase: U064_0960.
* L-Cystathionine <=> L-Homocysteine. L-Cystathionine + H2O <=> L-Homocysteine + Ammonia + Pyruvate (R01286, EC 4.4.1.13). Catalysed by cysteine-S-conjugate beta-lyase: U064_0450.
* 2-Oxo-5-methylthiopentanoic acid <=> Homomethionine. 2-Oxo-5-methylthiopentanoic acid + L-Amino acid <=> Homomethionine + 2-Oxo acid (R08622, EC 2.6.1.-). Catalysed by branched-chain amino acid aminotransferase: U064_1494.
* 2-Phospho-D-glycerate <=> Phosphoenolpyruvate. 2-Phospho-D-glycerate <=> Phosphoenolpyruvate + H2O (R00658, EC 4.2.1.11). Catalysed by enolase 1/2/3: U064_0494.
* 2-Phospho-D-glycerate <=> 3-Phospho-D-glycerate (R01518, EC 5.4.2.12). Catalysed by 2,3-bisphosphoglycerate-independent phosphoglycerate mutase: U064_0701.
* Ammonia <=> L-Glutamine. L-Glutamine + H2O <=> L-Glutamate + Ammonia (R00256, EC 6.3.5.5). Catalysed by carbamoyl-phosphate synthase large subunit: U064_0759; carbamoyl-phosphate synthase small subunit: U064_0110.
* L-Proline <=> (S)-1-Pyrroline-5-carboxylate. L-Proline + NAD+ <=> (S)-1-Pyrroline-5-carboxylate + NADH + H+ (R01248, EC 1.5.1.2). Catalysed by pyrroline-5-carboxylate reductase: U064_0194.
* L-Proline <=> (S)-1-Pyrroline-5-carboxylate. L-Proline + NADP+ <=> (S)-1-Pyrroline-5-carboxylate + NADPH + H+ (R01251, EC 1.5.1.2). Catalysed by pyrroline-5-carboxylate reductase: U064_0194.
* L-Proline <=> (S)-1-Pyrroline-5-carboxylate. L-Proline + Quinone <=> (S)-1-Pyrroline-5-carboxylate + Hydroquinone (R01253, EC 1.5.5.2). Catalysed by RHH-type transcriptional regulator, proline utilization regulon repressor / proline dehydrogenase / delta 1-pyrroline-5-carboxylate dehydrogenase: U064_0397.
* Phosphatidate <=> CDP-diacylglycerol. CDP-diacylglycerol + H2O <=> CMP + Phosphatidate (R01797, EC 3.6.1.26). Catalysed by CDP-diacylglycerol pyrophosphatase: U064_1178.
* CDP-diacylglycerol <=> Phosphatidylserine. CDP-diacylglycerol + L-Serine <=> CMP + Phosphatidylserine (R01800, EC 2.7.8.8). Catalysed by CDP-diacylglycerol---serine O-phosphatidyltransferase: U064_1281.
* Phosphatidylserine <=> Phosphatidylethanolamine. Phosphatidylserine <=> Phosphatidylethanolamine + CO2 (R02055, EC 4.1.1.65). Catalysed by phosphatidylserine decarboxylase: U064_0065.
* Phosphatidate <=> CDP-diacylglycerol. CTP + Phosphatidate <=> Diphosphate + CDP-diacylglycerol (R01799, EC 2.7.7.41). Catalysed by phosphatidate cytidylyltransferase: U064_0557.
* Phosphatidate <=> 1-Acyl-sn-glycerol 3-phosphate. Phosphatidate + CoA <=> 1-Acyl-sn-glycerol 3-phosphate + Acyl-CoA (R02241, EC 2.3.1.51). Catalysed by 1-acyl-sn-glycerol-3-phosphate acyltransferase: U064_0261.
* 1,2-Diacyl-sn-glycerol <=> Phosphatidate. ATP + 1,2-Diacyl-sn-glycerol <=> ADP + Phosphatidate (R02240, EC 2.7.1.107). Catalysed by diacylglycerol kinase (ATP): U064_1008.
* Phosphatidylcholine <=> (9Z,12Z,15Z)-Octadecatrienoic acid. Phosphatidylcholine + H2O <=> 1-Acyl-sn-glycero-3-phosphocholine + (9Z,12Z,15Z)-Octadecatrienoic acid (R07859, EC 3.1.1.4). Catalysed by phospholipase A1/A2: U064_0810.
* Phosphatidylcholine <=> (9Z,12Z,15Z)-Octadecatrienoic acid. Phosphatidylcholine + H2O <=> 2-Acyl-sn-glycero-3-phosphocholine + (9Z,12Z,15Z)-Octadecatrienoic acid (R07860, EC 3.1.1.32). Catalysed by phospholipase A1/A2: U064_0810.
* ADP <=> ATP. ATP + NDP <=> ADP + Nucleoside triphosphate (R00331, EC 2.7.4.6). Catalysed by nucleoside-diphosphate kinase: U064_0539.
* S-Adenosylmethioninamine + Putrescine <=> Spermidine. S-Adenosylmethioninamine + Putrescine <=> 5'-Methylthioadenosine + Spermidine (R01920, EC 2.5.1.16). Catalysed by spermidine synthase: U064_1140.
* sn-Glycerol 3-phosphate <=> Glycerone phosphate. sn-Glycerol 3-phosphate + NAD+ <=> Glycerone phosphate + NADH + H+ (R00842, EC 1.1.1.94). Catalysed by glycerol-3-phosphate dehydrogenase (NAD(P)+): U064_0713.
* sn-Glycerol 3-phosphate <=> Glycerone phosphate. sn-Glycerol 3-phosphate + NADP+ <=> Glycerone phosphate + NADPH + H+ (R00844, EC 1.1.1.94). Catalysed by glycerol-3-phosphate dehydrogenase (NAD(P)+): U064_0713.
* sn-Glycerol 3-phosphate <=> 1-Acyl-sn-glycerol 3-phosphate. Acyl phosphate + sn-Glycerol 3-phosphate <=> 1-Acyl-sn-glycerol 3-phosphate + Orthophosphate (R12241, EC 2.3.1.275). Catalysed by acyl phosphate:glycerol-3-phosphate acyltransferase: U064_1534.
* D-Ribulose 5-phosphate <=> D-Xylulose 5-phosphate (R01529, EC 5.1.3.1). Catalysed by ribulose-phosphate 3-epimerase: U064_1574.
* 2-Polyprenyl-6-methoxy-1,4-benzoquinone <=> 2-Polyprenyl-3-methyl-6-methoxy-1,4-benzoquinone. 2-Polyprenyl-6-methoxy-1,4-benzoquinone + S-Adenosyl-L-methionine <=> 2-Polyprenyl-3-methyl-6-methoxy-1,4-benzoquinone + S-Adenosyl-L-homocysteine (R08774). Catalysed by demethylmenaquinone methyltransferase / 2-methoxy-6-polyprenyl-1,4-benzoquinol methylase: U064_1509.
* D-Fructose 1,6-bisphosphate <=> Glycerone phosphate + D-Glyceraldehyde 3-phosphate (R01068, EC 4.1.2.13). Catalysed by fructose-bisphosphate aldolase, class II: U064_0515.
* D-Glyceraldehyde 3-phosphate <=> Glycerone phosphate (R01015, EC 5.3.1.1). Catalysed by triosephosphate isomerase (TIM): U064_0535.
* D-Glyceraldehyde 3-phosphate <=> 3-Phospho-D-glyceroyl phosphate. D-Glyceraldehyde 3-phosphate + Orthophosphate + NAD+ <=> 3-Phospho-D-glyceroyl phosphate + NADH + H+ (R01061, EC 1.2.1.12). Catalysed by glyceraldehyde 3-phosphate dehydrogenase (phosphorylating): U064_0263, U064_0757.
* D-Glyceraldehyde 3-phosphate + D-Fructose 6-phosphate <=> D-Erythrose 4-phosphate + D-Xylulose 5-phosphate. D-Fructose 6-phosphate + D-Glyceraldehyde 3-phosphate <=> D-Erythrose 4-phosphate + D-Xylulose 5-phosphate (R01067, EC 2.2.1.1). Catalysed by transketolase: U064_1297.
* D-Glyceraldehyde 3-phosphate + Sedoheptulose 7-phosphate <=> D-Xylulose 5-phosphate + D-Ribose 5-phosphate. Sedoheptulose 7-phosphate + D-Glyceraldehyde 3-phosphate <=> D-Ribose 5-phosphate + D-Xylulose 5-phosphate (R01641, EC 2.2.1.1). Catalysed by transketolase: U064_1297.
* D-Ribose 5-phosphate <=> 5-Phospho-alpha-D-ribose 1-diphosphate. ATP + D-Ribose 5-phosphate <=> AMP + 5-Phospho-alpha-D-ribose 1-diphosphate (R01049, EC 2.7.6.1). Catalysed by ribose-phosphate pyrophosphokinase: U064_1050.
* D-Ribose 5-phosphate <=> D-Ribulose 5-phosphate (R01056, EC 5.3.1.6). Catalysed by ribose 5-phosphate isomerase B: U064_0883.
* D-Glyceraldehyde 3-phosphate + Sedoheptulose 7-phosphate <=> D-Erythrose 4-phosphate + D-Fructose 6-phosphate. Sedoheptulose 7-phosphate + D-Glyceraldehyde 3-phosphate <=> D-Erythrose 4-phosphate + D-Fructose 6-phosphate (R08575, EC 2.2.1.2). Catalysed by transaldolase: U064_1521.
* D-Fructose 6-phosphate <=> D-Fructose 1,6-bisphosphate. D-Fructose 1,6-bisphosphate + H2O <=> D-Fructose 6-phosphate + Orthophosphate (R00762, EC 3.1.3.11). Catalysed by fructose-1,6-bisphosphatase I: U064_1575.
* Indole <=> L-Tryptophan. L-Serine + Indole <=> L-Tryptophan + H2O (R00674, EC 4.2.1.20). Catalysed by tryptophan synthase alpha chain: U064_0330; tryptophan synthase beta chain: U064_0329.
* L-Arginine <=> Urea + L-Ornithine. L-Arginine + H2O <=> L-Ornithine + Urea (R00551, EC 3.5.3.1). Catalysed by arginase: U064_1561.
* L-Arginine <=> Agmatine. L-Arginine <=> Agmatine + CO2 (R00566, EC 4.1.1.19). Catalysed by arginine decarboxylase: U064_1349.
* Agmatine <=> N-Carbamoylputrescine. Agmatine + H2O <=> N-Carbamoylputrescine + Ammonia (R01416, EC 3.5.3.12). Catalysed by agmatine deiminase: U064_0049, U064_0106.
* Agmatine <=> N1-[(S)-3-amino-3-carboxypropyl]agmatine. N1-[(S)-3-amino-3-carboxypropyl]agmatine + NADP+ + H2O <=> Agmatine + L-Aspartate 4-semialdehyde + NADPH + H+ (R13291, EC 1.5.1.55). Catalysed by carboxyaminopropylagmatine dehydrogenase: U064_1532.
* N1-[(S)-3-amino-3-carboxypropyl]agmatine <=> N1-(3-Aminopropyl)agmatine. N1-[(S)-3-amino-3-carboxypropyl]agmatine <=> N1-(3-Aminopropyl)agmatine + CO2 (R13284, EC 4.1.1.127). Catalysed by carboxyaminopropylagmatine decarboxylase: U064_0023.
* Prephenate <=> 3-(4-Hydroxyphenyl)pyruvate. Prephenate + NAD+ <=> 3-(4-Hydroxyphenyl)pyruvate + CO2 + NADH + H+ (R01728, EC 1.3.1.12). Catalysed by prephenate dehydrogenase: U064_0085, U064_0368.
* Isocitrate <=> Oxalosuccinate. Isocitrate + NADP+ <=> Oxalosuccinate + NADPH + H+ (R01899, EC 1.1.1.42). Catalysed by isocitrate dehydrogenase: U064_0028.
* Oxalosuccinate <=> 2-Oxoglutarate. Oxalosuccinate <=> 2-Oxoglutarate + CO2 (R00268, EC 1.1.1.42). Catalysed by isocitrate dehydrogenase: U064_0028.
* (S)-Malate <=> Oxaloacetate. (S)-Malate + Quinone <=> Oxaloacetate + Hydroquinone (R00361, EC 1.1.5.4). Catalysed by malate dehydrogenase (quinone): U064_0430.
* (S)-Malate <=> Fumarate. (S)-Malate <=> Fumarate + H2O (R01082, EC 4.2.1.2). Catalysed by fumarate hydratase, class II: U064_0284.
* D-Glucose 1-phosphate <=> alpha-D-Glucose 6-phosphate (R00959, EC 5.4.2.2). Catalysed by phosphomannomutase / phosphoglucomutase: U064_0332.
* alpha-D-Glucose 6-phosphate <=> beta-D-Glucose 6-phosphate (R02739, EC 5.3.1.9). Catalysed by glucose-6-phosphate isomerase: U064_0186.
* beta-D-Glucose 6-phosphate <=> D-Glucono-1,5-lactone 6-phosphate. beta-D-Glucose 6-phosphate + NADP+ <=> D-Glucono-1,5-lactone 6-phosphate + NADPH + H+ (R02736, EC 1.1.1.363, 1.1.1.49). Catalysed by glucose-6-phosphate 1-dehydrogenase: U064_1422.
* D-Glucono-1,5-lactone 6-phosphate <=> 6-Phospho-D-gluconate. D-Glucono-1,5-lactone 6-phosphate + H2O <=> 6-Phospho-D-gluconate (R02035, EC 3.1.1.31). Catalysed by 6-phosphogluconolactonase: U064_1423.
* beta-D-Glucose 6-phosphate <=> D-Glucono-1,5-lactone 6-phosphate. beta-D-Glucose 6-phosphate + NAD+ <=> D-Glucono-1,5-lactone 6-phosphate + NADH + H+ (R10907, EC 1.1.1.363). Catalysed by glucose-6-phosphate 1-dehydrogenase: U064_1422.
* alpha-D-Glucose 6-phosphate <=> beta-D-Fructose 6-phosphate (R02740, EC 5.3.1.9). Catalysed by glucose-6-phosphate isomerase: U064_0186.
* alpha-D-Glucose 6-phosphate <=> D-Fructose 6-phosphate (R13199, EC 5.3.1.9). Catalysed by glucose-6-phosphate isomerase: U064_0186.
* D-Glucose 1-phosphate <=> D-Glucose 6-phosphate (R08639, EC 5.4.2.2). Catalysed by phosphomannomutase / phosphoglucomutase: U064_0332.
* D-Glucose 6-phosphate <=> D-Glucose. ATP + D-Glucose <=> ADP + D-Glucose 6-phosphate (R00299, EC 2.7.1.2). Catalysed by glucokinase: U064_1424.
* D-Glucose 6-phosphate <=> D-Fructose 6-phosphate (R00771, EC 5.3.1.9). Catalysed by glucose-6-phosphate isomerase: U064_0186.
* Succinate <=> Fumarate. Quinone + Succinate <=> Hydroquinone + Fumarate (R02164, EC 1.3.5.1). Catalysed by succinate dehydrogenase flavoprotein subunit: U064_0533; succinate dehydrogenase iron-sulfur subunit: U064_0532; succinate dehydrogenase subunit C: U064_0534.
* Fe-coproporphyrin III <=> Coproporphyrin III. Fe-coproporphyrin III + 2 H+ <=> Coproporphyrin III + Fe2+ (R11329, EC 4.99.1.9). Catalysed by protoporphyrin/coproporphyrin ferrochelatase: U064_1395.
* Aminofructose 6-phosphate <=> Iminoerythrose 4-phosphate. Aminofructose 6-phosphate + D-Ribose 5-phosphate <=> Iminoerythrose 4-phosphate + Sedoheptulose 7-phosphate (R06590, EC 2.2.1.1). Catalysed by transketolase: U064_1297.
* AMP <=> ADP. ATP + AMP <=> 2 ADP (R00127, EC 2.7.4.3). Catalysed by adenylate kinase: U064_0926.
* IMP <=> Xanthosine 5'-phosphate. IMP + NAD+ + H2O <=> Xanthosine 5'-phosphate + NADH + H+ (R01130, EC 1.1.1.205). Catalysed by IMP dehydrogenase: U064_1137.
* Xanthosine 5'-phosphate <=> Xanthine. Xanthosine 5'-phosphate + Diphosphate <=> Xanthine + 5-Phospho-alpha-D-ribose 1-diphosphate (R02142, EC 2.4.2.22). Catalysed by xanthine phosphoribosyltransferase: U064_1043.
* Xanthosine 5'-phosphate <=> Xanthosine. Xanthosine 5'-phosphate + H2O <=> Xanthosine + Orthophosphate (R02719, EC 3.1.3.5). Catalysed by 5'/3'-nucleotidase: U064_0748.
* Xanthosine <=> Xanthine. Xanthosine + Orthophosphate <=> Xanthine + alpha-D-Ribose 1-phosphate (R02297, EC 2.4.2.1). Catalysed by purine-nucleoside phosphorylase: U064_0174.
* L-Asparagine <=> L-Aspartate. L-Asparagine + H2O <=> L-Aspartate + Ammonia (R00485, EC 3.5.1.1). Catalysed by L-asparaginase: U064_1031.
* Ethanol <=> Acetaldehyde. Ethanol + NADP+ <=> Acetaldehyde + NADPH + H+ (R00746, EC 1.1.1.2). Catalysed by alcohol dehydrogenase (NADP+): U064_1425.
* L-Leucine <=> 4-Methyl-2-oxopentanoate. L-Leucine + 2-Oxoglutarate <=> 4-Methyl-2-oxopentanoate + L-Glutamate (R01090, EC 2.6.1.42). Catalysed by branched-chain amino acid aminotransferase: U064_1494.
* beta-D-Glucose <=> beta-D-Glucose 6-phosphate. ATP + beta-D-Glucose <=> ADP + beta-D-Glucose 6-phosphate (R01600, EC 2.7.1.2). Catalysed by glucokinase: U064_1424.
* Apo-[acyl-carrier protein] <=> Acyl-carrier protein. CoA + Apo-[acyl-carrier protein] <=> Adenosine 3',5'-bisphosphate + Acyl-carrier protein (R01625, EC 2.7.8.7). Catalysed by holo-[acyl-carrier protein] synthase: U064_1116.
* alpha-D-Glucose <=> alpha-D-Glucose 6-phosphate. ATP + alpha-D-Glucose <=> ADP + alpha-D-Glucose 6-phosphate (R01786, EC 2.7.1.2). Catalysed by glucokinase: U064_1424.
* 5-Phosphoribosylamine <=> 5'-Phosphoribosylglycinamide. ATP + 5-Phosphoribosylamine + Glycine <=> ADP + Orthophosphate + 5'-Phosphoribosylglycinamide (R04144, EC 6.3.4.13). Catalysed by phosphoribosylamine---glycine ligase: U064_0128.
* 1-(5'-Phosphoribosyl)-5-amino-4-(N-succinocarboxamide)-imidazole <=> 1-(5'-Phosphoribosyl)-5-amino-4-imidazolecarboxamide. 1-(5'-Phosphoribosyl)-5-amino-4-(N-succinocarboxamide)-imidazole <=> Fumarate + 1-(5'-Phosphoribosyl)-5-amino-4-imidazolecarboxamide (R04559, EC 4.3.2.2). Catalysed by adenylosuccinate lyase: U064_1433.
* 2-Octaprenyl-6-methoxy-1,4-benzoquinone <=> 2-Octaprenyl-3-methyl-6-methoxy-1,4-benzoquinone. 2-Octaprenyl-6-methoxy-1,4-benzoquinone + S-Adenosyl-L-methionine <=> 2-Octaprenyl-3-methyl-6-methoxy-1,4-benzoquinone + S-Adenosyl-L-homocysteine (R04990). Catalysed by demethylmenaquinone methyltransferase / 2-methoxy-6-polyprenyl-1,4-benzoquinol methylase: U064_1509.
* UDP-glucose <=> D-Glucose 1-phosphate. UTP + D-Glucose 1-phosphate <=> Diphosphate + UDP-glucose (R00289, EC 2.7.7.9). Catalysed by UTP--glucose-1-phosphate uridylyltransferase: U064_0954.

Other genes on the map:
* U064_0542: Phosphate:acyl-ACP acyltransferase PlsX [K03621; EC 2.3.1.274]
* U064_1066: N-carbamoylputrescine amidase [K12251; EC 3.5.1.53]

Modules complete in this genome:
* Cysteine biosynthesis, serine => cysteine (M00021)
* Shikimate pathway, phosphoenolpyruvate + erythrose-4P => chorismate (M00022)
* Tryptophan biosynthesis, chorismate => tryptophan (M00023)
* Threonine biosynthesis, aspartate => homoserine => threonine (M00018)
* Heme biosynthesis, plants and bacteria, glutamate => heme (M00121)
